One subsystem of AGORA2 Escherichia coli P0299438 3, a genome-scale metabolic model of Escherichia coli P0299438 3, version 2.01: 14 reactions and 13 genes.

1. 3,4-Dihydroxy-2-butanone-4-phosphate synthase, EC 4.1.99.12
   D-ribulose 5-phosphate(2-) => 3,4-dihydroxy-2-butanone 4-phosphate + Formate + H+  (cytosol)
   Genes: 1116038.3.3420_6.peg
   MetaNetX MNXR26412

2. riboflavin synthase, EC 2.5.1.9
   4-(1-D-Ribitylamino)-5-aminouracil + 3,4-dihydroxy-2-butanone 4-phosphate => 6,7-Dimethyl-8-(1-D-ribityl)lumazine + 2 H2O + phosphate  (cytosol)
   Genes: 1116038.3.427_8.peg
   MetaNetX MNXR82301

3. riboflavin synthase, EC 2.5.1.9
   2 6,7-Dimethyl-8-(1-D-ribityl)lumazine => 4-(1-D-Ribitylamino)-5-aminouracil + Riboflavin  (cytosol)
   Genes: 1116038.3.1711_10.peg
   MetaNetX MNXR84099

4. Riboflavin Kinase, EC 2.7.1.26
   ATP + Riboflavin => ADP + FMN + H+  (cytosol)
   Genes: 1116038.3.18_17_19.peg
   KEGG R00549; MetaNetX MNXR103429

5. FMN Adenylyltransferase, EC 2.7.7.2
   ATP + FMN + H+ => FAD + Diphosphate  (cytosol)
   Genes: 1116038.3.18_17_19.peg
   Rhea 17240; KEGG R00161; MetaNetX MNXR95501

6. FMN reductase, EC 1.5.1.29
   FMN + H+ + NADH => Reduced FMN + NAD+  (cytosol)
   Genes: ECP02994383_RS05060
   MetaNetX MNXR69003

7. diaminohydroxyphosphoribosylaminopryrimidine deaminase (25drapp), EC 3.5.4.26
   2,5-Diamino-6-(ribosylamino)-4-(3H)-pyrimidinone 5-phosphate + H2O + H+ => 5-Amino-6-(5-phosphoribosylamino)uracil + Ammonium  (cytosol)
   Genes: 1116038.3.426_2_5.peg

8. 5-amino-6-(5-phosphoribosylamino)uracil reductase, EC 1.1.1.193
   5-Amino-6-(5-phosphoribosylamino)uracil + H+ + NADPH => 5-Amino-6-(5-phosphoribitylamino)uracil + NADP+  (cytosol)
   Genes: 1116038.3.426_2_5.peg
   MetaNetX MNXR745

9. pyrimidine phosphatase, EC 3.1.3.-
   5-Amino-6-(5-phosphoribitylamino)uracil + H2O => 4-(1-D-Ribitylamino)-5-aminouracil + phosphate  (cytosol)
   MetaNetX MNXR4352

10. Ferroxidase, EC 1.16.3.1
   4 Fe2+ + 4 H+ + O2 => 4 Fe3+ + 2 H2O  (cytosol)
   Genes: ECP02994383_RS04405
   MetaNetX MNXR2250

11. GTP cyclohydrolase II, EC 3.5.4.25
   GTP + 3 H2O => 2,5-Diamino-6-hydroxy-4-(5-phosphoribosylamino)-pyrimidine + Formate + 2 H+ + Diphosphate  (cytosol)
   Genes: 1116038.3.1363.peg
   MetaNetX MNXR2835

12. diaminohydroxyphosphoribosylaminopyrimidine deaminase, EC 3.5.4.26
   2,5-Diamino-6-hydroxy-4-(5-phosphoribosylamino)-pyrimidine + H2O + H+ => 5-Amino-6-(5-phosphoribosylamino)uracil + Ammonium  (cytosol)
   Genes: ECP02994383_RS02195 and ECP02994383_RS02195
   MetaNetX MNXR82287

13. GTP diphosphokinase, EC 2.7.6.5
   ATP + GTP => AMP + Guanosine 3-diphosphate 5-triphosphate + H+  (cytosol)
   Genes: ECP02994383_RS15690 or ECP02994383_RS20445
   MetaNetX MNXR69192

14. 5-Nucleotidase (dTMP), EC 3.1.3.35, 3.1.3.5, 3.1.3.89
   H2O + NMN => phosphate + N-Ribosylnicotinamide  (cytosol)
   Genes: ECP02994383_RS02545 or ECP02994383_RS23190
   MetaNetX MNXR15016

Genes: 1116038.3.426_2_5.peg, 1116038.3.3420_6.peg, ECP02994383_RS02195, ECP02994383_RS04405, 1116038.3.18_17_19.peg, ECP02994383_RS05060, 1116038.3.1363.peg, ECP02994383_RS15690, ECP02994383_RS20445, ECP02994383_RS02545, ECP02994383_RS23190, 1116038.3.427_8.peg, 1116038.3.1711_10.peg

Subsystem: Vitamin B2 metabolism